Purine metabolism - Streptomyces noursei NK660
KEGG pathway salu00230
Organism: Streptomyces noursei NK660 (Prokaryotes > Bacteria > Actinomycetota > Streptomyces)
Genes are placed on KEGG's reference pathway by orthology. The organism may not use every step.
Class: Metabolism > Nucleotide metabolism

De novo purine biosynthesis, PRPP + glutamine => IMP (module M00048, complete in this genome)
1. 5-Phospho-alpha-D-ribose 1-diphosphate + L-Glutamine => 5-Phosphoribosylamine. 5-Phosphoribosylamine + Diphosphate + L-Glutamate <=> L-Glutamine + 5-Phospho-alpha-D-ribose 1-diphosphate + H2O (R01072, EC 2.4.2.14). Catalysed by amidophosphoribosyltransferase: DC74_4011.
2. 5-Phosphoribosylamine => 5'-Phosphoribosylglycinamide. ATP + 5-Phosphoribosylamine + Glycine <=> ADP + Orthophosphate + 5'-Phosphoribosylglycinamide (R04144, EC 6.3.4.13). Catalysed by phosphoribosylamine---glycine ligase: DC74_4025.
3. 5'-Phosphoribosylglycinamide => 5'-Phosphoribosyl-N-formylglycinamide. 10-Formyltetrahydrofolate + 5'-Phosphoribosylglycinamide <=> Tetrahydrofolate + 5'-Phosphoribosyl-N-formylglycinamide (R04325, EC 2.1.2.2). Catalysed by phosphoribosylglycinamide formyltransferase 1: DC74_4995.
4. 5'-Phosphoribosyl-N-formylglycinamide => 2-(Formamido)-N1-(5'-phosphoribosyl)acetamidine. ATP + 5'-Phosphoribosyl-N-formylglycinamide + L-Glutamine + H2O <=> ADP + Orthophosphate + 2-(Formamido)-N1-(5'-phosphoribosyl)acetamidine + L-Glutamate (R04463, EC 6.3.5.3). Catalysed by phosphoribosylformylglycinamidine synthase subunit PurS: DC74_4018; phosphoribosylformylglycinamidine synthase subunit PurQ / glutaminase: DC74_4017; phosphoribosylformylglycinamidine synthase subunit PurL: DC74_4016.
5. 2-(Formamido)-N1-(5'-phosphoribosyl)acetamidine => Aminoimidazole ribotide. ATP + 2-(Formamido)-N1-(5'-phosphoribosyl)acetamidine <=> ADP + Orthophosphate + Aminoimidazole ribotide (R04208, EC 6.3.3.1). Catalysed by phosphoribosylformylglycinamidine cyclo-ligase: DC74_4010.
6. Aminoimidazole ribotide => 5-Carboxyamino-1-(5-phospho-D-ribosyl)imidazole. ATP + Aminoimidazole ribotide + HCO3- <=> ADP + Orthophosphate + 5-Carboxyamino-1-(5-phospho-D-ribosyl)imidazole (R07404, EC 6.3.4.18). Catalysed by 5-(carboxyamino)imidazole ribonucleotide synthase: DC74_3497.
7. 5-Carboxyamino-1-(5-phospho-D-ribosyl)imidazole <=> 1-(5-Phospho-D-ribosyl)-5-amino-4-imidazolecarboxylate (R07405, EC 5.4.99.18). Catalysed by 5-(carboxyamino)imidazole ribonucleotide mutase: DC74_3496.
8. 1-(5-Phospho-D-ribosyl)-5-amino-4-imidazolecarboxylate <=> 1-(5'-Phosphoribosyl)-5-amino-4-(N-succinocarboxamide)-imidazole. ATP + 1-(5-Phospho-D-ribosyl)-5-amino-4-imidazolecarboxylate + L-Aspartate <=> ADP + Orthophosphate + 1-(5'-Phosphoribosyl)-5-amino-4-(N-succinocarboxamide)-imidazole (R04591, EC 6.3.2.6). Catalysed by phosphoribosylaminoimidazole-succinocarboxamide synthase: DC74_4020.
9. 1-(5'-Phosphoribosyl)-5-amino-4-(N-succinocarboxamide)-imidazole <=> 1-(5'-Phosphoribosyl)-5-amino-4-imidazolecarboxamide. 1-(5'-Phosphoribosyl)-5-amino-4-(N-succinocarboxamide)-imidazole <=> Fumarate + 1-(5'-Phosphoribosyl)-5-amino-4-imidazolecarboxamide (R04559, EC 4.3.2.2). Catalysed by adenylosuccinate lyase: DC74_7204, DC74_6655.
10. 1-(5'-Phosphoribosyl)-5-amino-4-imidazolecarboxamide => 1-(5'-Phosphoribosyl)-5-formamido-4-imidazolecarboxamide. 10-Formyltetrahydrofolate + 1-(5'-Phosphoribosyl)-5-amino-4-imidazolecarboxamide <=> Tetrahydrofolate + 1-(5'-Phosphoribosyl)-5-formamido-4-imidazolecarboxamide (R04560, EC 2.1.2.3). Catalysed by phosphoribosylaminoimidazolecarboxamide formyltransferase / IMP cyclohydrolase: DC74_4996.
11. 1-(5'-Phosphoribosyl)-5-formamido-4-imidazolecarboxamide <=> IMP. IMP + H2O <=> 1-(5'-Phosphoribosyl)-5-formamido-4-imidazolecarboxamide (R01127, EC 3.5.4.10). Catalysed by phosphoribosylaminoimidazolecarboxamide formyltransferase / IMP cyclohydrolase: DC74_4996.

Purine degradation, xanthine => urea (module M00546, complete in this genome)
1. Xanthine => Urate. Xanthine + NAD+ + H2O <=> Urate + NADH + H+ (R02103, EC 1.17.1.4). Catalysed by xanthine dehydrogenase YagR molybdenum-binding subunit: DC74_811, DC74_6320; xanthine dehydrogenase YagS FAD-binding subunit: DC74_810, DC74_6319; xanthine dehydrogenase small subunit: DC74_507; xanthine dehydrogenase large subunit: DC74_506; xanthine dehydrogenase YagT iron-sulfur-binding subunit: DC74_809, DC74_6318.
2. Urate => 5-Hydroxyisourate. Urate + Oxygen + H2O <=> 5-Hydroxyisourate + Hydrogen peroxide (R02106, EC 1.7.3.3). Catalysed by urate oxidase: DC74_6400.
3. 5-Hydroxyisourate => 5-Hydroxy-2-oxo-4-ureido-2,5-dihydro-1H-imidazole-5-carboxylate. 5-Hydroxyisourate + H2O <=> 5-Hydroxy-2-oxo-4-ureido-2,5-dihydro-1H-imidazole-5-carboxylate (R06601, EC 3.5.2.17). Catalysed by 5-hydroxyisourate hydrolase: DC74_6399.
4. 5-Hydroxy-2-oxo-4-ureido-2,5-dihydro-1H-imidazole-5-carboxylate => (S)-Allantoin. 5-Hydroxy-2-oxo-4-ureido-2,5-dihydro-1H-imidazole-5-carboxylate <=> (S)-Allantoin + CO2 (R06604, EC 4.1.1.97). Catalysed by 2-oxo-4-hydroxy-4-carboxy-5-ureidoimidazoline decarboxylase: DC74_5047, DC74_6398.
5. (S)-Allantoin <=> Allantoate. (S)-Allantoin + H2O <=> Allantoate (R02425, EC 3.5.2.5). Catalysed by allantoinase: DC74_6416.
6. Allantoate <=> Urea. Allantoate + H2O <=> (S)-Ureidoglycolate + Urea (R02422, EC 3.5.3.4). Catalysed by allantoicase: DC74_6417, DC74_3161.

Adenine ribonucleotide degradation, AMP => Urate (module M00958, complete in this genome)
1. AMP => IMP. Reaction R00181. No gene is listed for this step.
2. IMP => Inosine. IMP + H2O <=> Inosine + Orthophosphate (R01126, EC 3.1.3.5). Catalysed by 5'-nucleotidase: DC74_2019, DC74_4723; 5'-nucleotidase: DC74_3304.
3. From the substrate of step 1: AMP => Adenosine. AMP + H2O <=> Adenosine + Orthophosphate (R00183, EC 3.1.3.5). Catalysed by 5'-nucleotidase: DC74_2019, DC74_4723; 5'-nucleotidase: DC74_3304.
4. Adenosine => Inosine. Adenosine + H2O <=> Inosine + Ammonia (R01560, EC 3.5.4.4). Catalysed by adenosine deaminase: DC74_1759, DC74_3841, DC74_1368, DC74_5079; purine-nucleoside/S-methyl-5'-thioadenosine phosphorylase / adenosine deaminase: DC74_2561.
5. Inosine <=> Hypoxanthine. Inosine + Orthophosphate <=> Hypoxanthine + alpha-D-Ribose 1-phosphate (R01863, EC 2.4.2.1). Catalysed by purine-nucleoside phosphorylase: DC74_5099; purine-nucleoside/S-methyl-5'-thioadenosine phosphorylase / adenosine deaminase: DC74_2561.
6. Hypoxanthine => Xanthine. Hypoxanthine + NAD+ + H2O <=> Xanthine + NADH + H+ (R01768, EC 1.17.1.4). Catalysed by xanthine dehydrogenase YagR molybdenum-binding subunit: DC74_811, DC74_6320; xanthine dehydrogenase YagS FAD-binding subunit: DC74_810, DC74_6319; xanthine dehydrogenase small subunit: DC74_507; xanthine dehydrogenase large subunit: DC74_506; xanthine dehydrogenase YagT iron-sulfur-binding subunit: DC74_809, DC74_6318.
7. Xanthine => Urate. Reaction R02103 (DC74_811, DC74_6320, DC74_810, DC74_6319, DC74_507, DC74_506, DC74_809, DC74_6318), as in step 1 of module M00546.

Guanine ribonucleotide biosynthesis, IMP => GDP,GTP (module M00050, complete in this genome)
1. IMP => Xanthosine 5'-phosphate. IMP + NAD+ + H2O <=> Xanthosine 5'-phosphate + NADH + H+ (R01130, EC 1.1.1.205). Catalysed by IMP dehydrogenase: DC74_3763, DC74_3764.
2. Xanthosine 5'-phosphate => GMP. ATP + Xanthosine 5'-phosphate + Ammonia <=> AMP + Diphosphate + GMP (R01230, EC 6.3.5.2). Catalysed by GMP synthase (glutamine-hydrolysing): DC74_4890. Alternatively: ATP + Xanthosine 5'-phosphate + L-Glutamine + H2O <=> AMP + Diphosphate + GMP + L-Glutamate (R01231, EC 6.3.5.2). Catalysed by GMP synthase (glutamine-hydrolysing): DC74_4890.
3. GMP <=> GDP. ATP + GMP <=> ADP + GDP (R00332, EC 2.7.4.8). Catalysed by guanylate kinase: DC74_1935.
4. GDP <=> GTP. ATP + GDP <=> ADP + GTP (R00330, EC 2.7.4.6). Catalysed by nucleoside-diphosphate kinase: DC74_2957, DC74_3132.

Adenine ribonucleotide biosynthesis, IMP => ADP,ATP (module M00049, complete in this genome)
1. IMP => N6-(1,2-Dicarboxyethyl)-AMP. GTP + IMP + L-Aspartate <=> GDP + Orthophosphate + N6-(1,2-Dicarboxyethyl)-AMP (R01135, EC 6.3.4.4). Catalysed by adenylosuccinate synthase: DC74_6656, DC74_4033.
2. N6-(1,2-Dicarboxyethyl)-AMP => AMP. N6-(1,2-Dicarboxyethyl)-AMP <=> Fumarate + AMP (R01083, EC 4.3.2.2). Catalysed by adenylosuccinate lyase: DC74_7204, DC74_6655.
3. AMP <=> ADP. ATP + AMP <=> 2 ADP (R00127, EC 2.7.4.3). Catalysed by adenylate kinase: DC74_3803.
4. ADP <=> ATP. ATP + NDP <=> ADP + Nucleoside triphosphate (R00331, EC 2.7.4.6). Catalysed by nucleoside-diphosphate kinase: DC74_2957, DC74_3132.

Deoxyribonucleotide biosynthesis, ADP/GDP/CDP/UDP => dATP/dGTP/dCTP/dUTP (module M00053, complete in this genome)
1. ADP => dADP. dADP + Thioredoxin disulfide + H2O <=> Thioredoxin + ADP (R02017, EC 1.17.4.1). Catalysed by ribonucleoside-diphosphate reductase alpha chain: DC74_5890, DC74_5377; ribonucleoside-diphosphate reductase beta chain: DC74_5376.
2. dADP <=> dATP. ATP + dADP <=> ADP + dATP (R01137, EC 2.7.4.6). Catalysed by nucleoside-diphosphate kinase: DC74_2957, DC74_3132.
3. New starting compound: GDP => dGDP. dGDP + Thioredoxin disulfide + H2O <=> GDP + Thioredoxin (R02019, EC 1.17.4.1). Catalysed by ribonucleoside-diphosphate reductase alpha chain: DC74_5890, DC74_5377; ribonucleoside-diphosphate reductase beta chain: DC74_5376.
4. dGDP <=> dGTP. ATP + dGDP <=> ADP + dGTP (R01857, EC 2.7.4.6). Catalysed by nucleoside-diphosphate kinase: DC74_2957, DC74_3132.
5. New starting compound: CDP => dCDP. dCDP + Thioredoxin disulfide + H2O <=> Thioredoxin + CDP (R02024, EC 1.17.4.1). Catalysed by ribonucleoside-diphosphate reductase alpha chain: DC74_5890, DC74_5377; ribonucleoside-diphosphate reductase beta chain: DC74_5376.
6. dCDP => dCTP. ATP + dCDP <=> ADP + dCTP (R02326, EC 2.7.4.6). Catalysed by nucleoside-diphosphate kinase: DC74_2957, DC74_3132.
7. New starting compound: UDP => dUDP. dUDP + Thioredoxin disulfide + H2O <=> Thioredoxin + UDP (R02018, EC 1.17.4.1). Catalysed by ribonucleoside-diphosphate reductase alpha chain: DC74_5890, DC74_5377; ribonucleoside-diphosphate reductase beta chain: DC74_5376.
8. dUDP => dUTP. ATP + dUDP <=> ADP + dUTP (R02331, EC 2.7.4.6). Catalysed by nucleoside-diphosphate kinase: DC74_2957, DC74_3132.

Guanine ribonucleotide degradation, GMP => Urate (module M00959, complete in this genome)
1. GMP => Guanosine. GMP + H2O <=> Guanosine + Orthophosphate (R01227, EC 3.1.3.5). Catalysed by 5'-nucleotidase: DC74_2019, DC74_4723; 5'-nucleotidase: DC74_3304.
2. Guanosine <=> Guanine. Guanosine + Orthophosphate <=> Guanine + alpha-D-Ribose 1-phosphate (R02147, EC 2.4.2.1). Catalysed by purine-nucleoside phosphorylase: DC74_5099; purine-nucleoside/S-methyl-5'-thioadenosine phosphorylase / adenosine deaminase: DC74_2561.
3. Guanine => Xanthine. Guanine + H2O <=> Xanthine + Ammonia (R01676, EC 3.5.4.3). Catalysed by guanine deaminase: DC74_1292.
4. Xanthine => Urate. Reaction R02103 (DC74_811, DC74_6320, DC74_810, DC74_6319, DC74_507, DC74_506, DC74_809, DC74_6318), as in step 1 of module M00546.

Further reactions
* D-Ribose 5-phosphate => 5-Phospho-alpha-D-ribose 1-diphosphate. ATP + D-Ribose 5-phosphate <=> AMP + 5-Phospho-alpha-D-ribose 1-diphosphate (R01049, EC 2.7.6.1). Catalysed by ribose-phosphate pyrophosphokinase: DC74_3568.
* 1-(5'-Phosphoribosyl)-5-amino-4-imidazolecarboxamide <=> 5-Amino-4-imidazolecarboxyamide. 1-(5'-Phosphoribosyl)-5-amino-4-imidazolecarboxamide + Diphosphate <=> 5-Amino-4-imidazolecarboxyamide + 5-Phospho-alpha-D-ribose 1-diphosphate (R04378, EC 2.4.2.7). Catalysed by adenine phosphoribosyltransferase: DC74_7634, DC74_1970, DC74_8050.
* Adenine => Hypoxanthine. Adenine + H2O <=> Hypoxanthine + Ammonia (R01244, EC 3.5.4.2). Catalysed by adenine deaminase: DC74_2999.
* Hypoxanthine => IMP. IMP + Diphosphate <=> Hypoxanthine + 5-Phospho-alpha-D-ribose 1-diphosphate (R01132, EC 2.4.2.8). Catalysed by hypoxanthine phosphoribosyltransferase: DC74_4563.
* Adenine <=> Deoxyadenosine. Deoxyadenosine + Orthophosphate <=> Adenine + 2-Deoxy-D-ribose 1-phosphate (R02557, EC 2.4.2.1). Catalysed by purine-nucleoside phosphorylase: DC74_5099.
* dAMP <=> dADP. ATP + dAMP <=> ADP + dADP (R01547, EC 2.7.4.3). Catalysed by adenylate kinase: DC74_3803.
* dAMP <=> Deoxyadenosine. dAMP + H2O <=> Deoxyadenosine + Orthophosphate (R02088, EC 3.1.3.5). Catalysed by 5'-nucleotidase: DC74_2019, DC74_4723; 5'-nucleotidase: DC74_3304.
* Deoxyadenosine => Deoxyinosine. Deoxyadenosine + H2O <=> Deoxyinosine + Ammonia (R02556, EC 3.5.4.4). Catalysed by adenosine deaminase: DC74_1759, DC74_3841, DC74_1368, DC74_5079.
* Deoxyinosine <=> Hypoxanthine. Deoxyinosine + Orthophosphate <=> Hypoxanthine + 2-Deoxy-D-ribose 1-phosphate (R02748, EC 2.4.2.1). Catalysed by purine-nucleoside phosphorylase: DC74_5099.
* AMP <=> Adenine. AMP + Diphosphate <=> Adenine + 5-Phospho-alpha-D-ribose 1-diphosphate (R00190, EC 2.4.2.7). Catalysed by adenine phosphoribosyltransferase: DC74_7634, DC74_1970, DC74_8050.
* Inosine => Hypoxanthine. Inosine + H2O <=> Hypoxanthine + D-Ribose (R01770, EC 3.2.2.2). Catalysed by inosine/uridine nucleosidase: DC74_7040.
* Adenosine <=> AMP. ATP + Adenosine <=> ADP + AMP (R00185, EC 2.7.1.20). Catalysed by adenosine kinase: DC74_7613, DC74_2648.
* Adenosine <=> Adenine. Adenosine + Orthophosphate <=> Adenine + alpha-D-Ribose 1-phosphate (R01561, EC 2.4.2.1). Catalysed by purine-nucleoside phosphorylase: DC74_5099; purine-nucleoside/S-methyl-5'-thioadenosine phosphorylase / adenosine deaminase: DC74_2561.
* Xanthine => Xanthosine 5'-phosphate. Xanthosine 5'-phosphate + Diphosphate <=> Xanthine + 5-Phospho-alpha-D-ribose 1-diphosphate (R02142, EC 2.4.2.8). Catalysed by hypoxanthine phosphoribosyltransferase: DC74_4563.
* Xanthosine 5'-phosphate => Xanthosine. Xanthosine 5'-phosphate + H2O <=> Xanthosine + Orthophosphate (R02719, EC 3.1.3.5). Catalysed by 5'-nucleotidase: DC74_2019, DC74_4723; 5'-nucleotidase: DC74_3304.
* Xanthosine <=> Xanthine. Xanthosine + Orthophosphate <=> Xanthine + alpha-D-Ribose 1-phosphate (R02297, EC 2.4.2.1). Catalysed by purine-nucleoside phosphorylase: DC74_5099.
* (S)-Allantoin <=> (R)(-)-Allantoin (R03925, EC 5.1.99.3). Catalysed by allantoin racemase: DC74_6414.
* Urea => HCO3- + Ammonia. Urea + 2 H2O <=> HCO3- + 2 Ammonia (R13420, EC 3.5.1.5). Catalysed by urease subunit alpha: DC74_7276, DC74_5658; urease subunit beta: DC74_7275; urease subunit gamma: DC74_7274; urease subunit gamma/beta: DC74_5657.
* ADP => P1,P4-Bis(5'-adenosyl)tetraphosphate. ADP + ATP <=> Orthophosphate + P1,P4-Bis(5'-adenosyl)tetraphosphate (R00126, EC 2.7.7.53). Catalysed by ATP adenylyltransferase: DC74_1988.
* ATP => 3',5'-Cyclic AMP. ATP <=> 3',5'-Cyclic AMP + Diphosphate (R00089, EC 4.6.1.1). Catalysed by adenylate cyclase: DC74_5116.
* 3',5'-Cyclic AMP => AMP. 3',5'-Cyclic AMP + H2O <=> AMP (R00191, EC 3.1.4.53). Catalysed by 3',5'-cyclic-AMP phosphodiesterase: DC74_6673, DC74_1595.
* GMP => IMP. IMP + Ammonia + NADP+ <=> GMP + NADPH + H+ (R01134, EC 1.7.1.7). Catalysed by GMP reductase: DC74_1915.
* Guanine => GMP. GMP + Diphosphate <=> Guanine + 5-Phospho-alpha-D-ribose 1-diphosphate (R01229, EC 2.4.2.8). Catalysed by hypoxanthine phosphoribosyltransferase: DC74_4563.
* dGTP => dGMP. dGTP + H2O <=> dGMP + Diphosphate (R01855, EC 3.6.1.-). Catalysed by XTP/dITP diphosphohydrolase: DC74_3336.
* dGMP <=> Deoxyguanosine. dGMP + H2O <=> Deoxyguanosine + Orthophosphate (R01968, EC 3.1.3.5). Catalysed by 5'-nucleotidase: DC74_2019, DC74_4723; 5'-nucleotidase: DC74_3304.
* dGMP <=> dGDP. ATP + dGMP <=> ADP + dGDP (R02090, EC 2.7.4.8). Catalysed by guanylate kinase: DC74_1935.
* N6-Succino-2-amino-2'-deoxyadenylate => dZMP. N6-Succino-2-amino-2'-deoxyadenylate <=> dZMP + Fumarate (R12851, EC 4.3.2.2). Catalysed by adenylosuccinate lyase: DC74_7204, DC74_6655.
* dZMP => dZDP. dZMP + ATP <=> dZDP + ADP (R12852, EC 2.7.4.8). Catalysed by guanylate kinase: DC74_1935.
* dZDP => dZTP. dZDP + ATP <=> dZTP + ADP (R12853, EC 2.7.4.6). Catalysed by nucleoside-diphosphate kinase: DC74_2957, DC74_3132.
* Deoxyguanosine <=> Guanine. Deoxyguanosine + Orthophosphate <=> Guanine + 2-Deoxy-D-ribose 1-phosphate (R01969, EC 2.4.2.1). Catalysed by purine-nucleoside phosphorylase: DC74_5099.
* dGTP => Deoxyguanosine. dGTP + H2O <=> Deoxyguanosine + Triphosphate (R01856, EC 3.1.5.1). Catalysed by dGTPase: DC74_2996.
* GTP => Guanosine 3'-diphosphate 5'-triphosphate. ATP + GTP <=> AMP + Guanosine 3'-diphosphate 5'-triphosphate (R00429, EC 2.7.6.5). Catalysed by GTP diphosphokinase / guanosine-3',5'-bis(diphosphate) 3'-diphosphatase: DC74_5879, DC74_1969.
* Guanosine 3'-diphosphate 5'-triphosphate <=> Guanosine 3',5'-bis(diphosphate). Guanosine 3'-diphosphate 5'-triphosphate + H2O <=> Guanosine 3',5'-bis(diphosphate) + Orthophosphate (R03409, EC 3.6.1.11, 3.6.1.40). Catalysed by exopolyphosphatase / guanosine-5'-triphosphate,3'-diphosphate pyrophosphatase: DC74_3537, DC74_4622.
* Guanosine 3',5'-bis(diphosphate) <=> GDP. Guanosine 3',5'-bis(diphosphate) + H2O <=> GDP + Diphosphate (R00336, EC 3.1.7.2). Catalysed by GTP diphosphokinase / guanosine-3',5'-bis(diphosphate) 3'-diphosphatase: DC74_5879, DC74_1969.
* GTP => 3',5'-Cyclic GMP. GTP <=> 3',5'-Cyclic GMP + Diphosphate (R00434, EC 4.6.1.1). Catalysed by adenylate cyclase: DC74_5116.
* IDP <=> ITP. ATP + IDP <=> ADP + ITP (R00722, EC 2.7.4.6). Catalysed by nucleoside-diphosphate kinase: DC74_2957, DC74_3132.
* ITP => IMP. ITP + H2O <=> IMP + Diphosphate (R00720, EC 3.6.1.66). Catalysed by XTP/dITP diphosphohydrolase: DC74_3336.
* XTP => Xanthosine 5'-phosphate. XTP + H2O <=> Xanthosine 5'-phosphate + Diphosphate (R02720, EC 3.6.1.66). Catalysed by XTP/dITP diphosphohydrolase: DC74_3336.
* dIDP <=> dITP. ATP + dIDP <=> ADP + dITP (R03530, EC 2.7.4.6). Catalysed by nucleoside-diphosphate kinase: DC74_2957, DC74_3132.
* dITP => 2'-Deoxyinosine 5'-phosphate. dITP + H2O <=> 2'-Deoxyinosine 5'-phosphate + Diphosphate (R03531, EC 3.6.1.66). Catalysed by XTP/dITP diphosphohydrolase: DC74_3336.
* 2',3'-Cyclic AMP => 3'-AMP. 2',3'-Cyclic AMP + H2O <=> 3'-AMP (R03537, EC 3.1.4.16). Catalysed by 2',3'-cyclic-nucleotide 2'-phosphodiesterase / 3'-nucleotidase: DC74_2483; 2',3'-cyclic-nucleotide 2'-phosphodiesterase: DC74_7631.
* 3'-AMP => Adenosine. 3'-AMP + H2O <=> Adenosine + Orthophosphate (R01562, EC 3.1.3.6). Catalysed by 2',3'-cyclic-nucleotide 2'-phosphodiesterase / 3'-nucleotidase: DC74_2483.
* 2',3'-Cyclic GMP => Guanosine 3'-phosphate. 2',3'-Cyclic GMP + H2O <=> Guanosine 3'-phosphate (R05135, EC 3.1.4.16). Catalysed by 2',3'-cyclic-nucleotide 2'-phosphodiesterase / 3'-nucleotidase: DC74_2483; 2',3'-cyclic-nucleotide 2'-phosphodiesterase: DC74_7631.
* Guanosine 3'-phosphate => Guanosine. Guanosine 3'-phosphate + H2O <=> Guanosine + Orthophosphate (R02148, EC 3.1.3.6). Catalysed by 2',3'-cyclic-nucleotide 2'-phosphodiesterase / 3'-nucleotidase: DC74_2483.
* Sulfate => Adenylyl sulfate. ATP + Sulfate <=> Diphosphate + Adenylyl sulfate (R00529, EC 2.7.7.4). Catalysed by sulfate adenylyltransferase subunit 1: DC74_6295; sulfate adenylyltransferase subunit 2: DC74_6296.
* Adenylyl sulfate => 3'-Phosphoadenylyl sulfate. ATP + Adenylyl sulfate <=> ADP + 3'-Phosphoadenylyl sulfate (R00509, EC 2.7.1.25). Catalysed by adenylylsulfate kinase: DC74_6297.
* Adenylyl sulfate => P1,P4-Bis(5'-adenosyl)tetraphosphate. Adenylyl sulfate + ATP <=> Sulfate + P1,P4-Bis(5'-adenosyl)tetraphosphate (R01618, EC 2.7.7.53). Catalysed by ATP adenylyltransferase: DC74_1988.

Modules complete in this genome
* De novo purine biosynthesis, PRPP + glutamine => IMP (M00048)
* Adenine ribonucleotide biosynthesis, IMP => ADP,ATP (M00049)
* Guanine ribonucleotide biosynthesis, IMP => GDP,GTP (M00050)
* Deoxyribonucleotide biosynthesis, ADP/GDP/CDP/UDP => dATP/dGTP/dCTP/dUTP (M00053)
* PRPP biosynthesis, ribose-5P => PRPP (M00005)
* Purine degradation, xanthine => urea (M00546)
* Guanine ribonucleotide degradation, GMP => Urate (M00959)
* Adenine ribonucleotide degradation, AMP => Urate (M00958)
